Starch and sucrose metabolism in Salmonella typhimurium (strain ATCC 68169 / UK-1)
Subsystem of Path2Models BMID000000140576, a genome-scale metabolic model of Salmonella typhimurium (strain ATCC 68169 / UK-1). It holds 32 reactions and 42 genes.
The model assigns no subsystems; reactions are grouped by the KEGG pathway of their KEGG reaction, so a group may be only a fragment of its pathway. Arrows are two-way because the pipeline did not curate directions.

- beta-D-fructofuranose 6-phosphate(2-) <-> alpha-D-glucose 6-phosphate(2-) in the intracellular. alpha-D-Glucose 6-phosphate ketol-isomerase (EC 5.3.1.9), encoded by STMUK_2745 or STMUK_4206 or MetaCyc_GH9O_5189_MONOMER.
- alpha-D-glucose 6-phosphate(2-) <-> alpha-D-glucose 1-phosphate(2-) in the intracellular. alpha-D-Glucose 1-phosphate 1,6-phosphomutase (EC 5.4.2.10, 5.4.2.2, 5.4.2.5, 5.4.2.6, 5.4.2.8), encoded by STMUK_0703 or MetaCyc_GH9O_2836_MONOMER.
- H(+) + diphosphate(3-) + UDP-D-glucose(2-) <-> H(+) + UTP (3-) + alpha-D-glucose 1-phosphate(2-) in the intracellular. UTP:alpha-D-glucose-1-phosphate uridylyltransferase (EC 2.7.7.9), encoded by STMUK_1725 or STMUK_2128 or MetaCyc_GH9O_930_MONOMER or MetaCyc_GH9O_1487_MONOMER.
- H2O + UDP-D-glucose(2-) <-> 2 H(+) + UMP(2-) + alpha-D-glucose 1-phosphate(2-) in the intracellular. UDP-glucose glucophosphohydrolase (EC 3.6.1.45, 3.6.1.8, 3.6.1.9), encoded by STMUK_2943.
- H(+) + diphosphate(3-) + CDP-D-glucose(2-) <-> H(+) + CTP(3-) + alpha-D-glucose 1-phosphate(2-) in the intracellular. CTP:alpha-D-glucose-1-phosphate cytidylyltransferase (EC 2.7.7.33), encoded by STMUK_2122.
- H(+) + ATP + alpha-D-glucose 1-phosphate(2-) <-> diphosphate(3-) + ADP-D-glucose in the intracellular. ATP:alpha-D-glucose-1-phosphate adenylyltransferase (EC 2.7.7.27), encoded by STMUK_3521 or MetaCyc_GH9O_4380_MONOMER.
- linear maltodextrin + ADP <-> ADP-D-glucose + linear maltodextrin in the intracellular. ADP-glucose:1,4-alpha-D-glucan 4-alpha-D-glucosyltransferase (EC 2.4.1.21), encoded by STMUK_3520.
- linear maltodextrin <-> starch in the intracellular. 1,4-alpha-D-Glucan:1,4-alpha-D-glucan 6-alpha-D-(1,4-alpha-D-glucano)-transferase (EC 2.4.1.18), encoded by STMUK_3523.
- starch <-> starch + H2O in the intracellular. 1,4-alpha-D-Glucan glucanohydrolase (EC 3.2.1.1), encoded by STMUK_1942 or STMUK_3650.
- linear maltodextrin + alpha-D-glucose 1-phosphate(2-) <-> starch + phosphate in the intracellular. 1,4-alpha-D-Glucan:orthophosphate alpha-D-glucosyltransferase (EC 2.4.1.1), encoded by STMUK_3500 or STMUK_3519.
- alpha,alpha-trehalose <-> starch in the intracellular. R09995, encoded by STMUK_1527 or STMUK_1528 or STMUK_3522.
- maltose <-> D-glucopyranose + linear maltodextrin in the intracellular. 1,4-alpha-D-Glucan:1,4-alpha-D-glucan 4-alpha-D-glycosyltransferase (EC 2.4.1.25), encoded by STMUK_3499 or STMUK_0407 or STMUK_4002.
- alpha,alpha-trehalose + H2O <-> 2 D-glucopyranose in the intracellular. alpha,alpha-trehalose glucohydrolase (EC 3.2.1.28), encoded by STMUK_1768 or STMUK_3588.
- H2O + alpha,alpha-trehalose 6-phosphate(2-) <-> D-glucopyranose + beta-D-glucose 6-phosphate(2-) in the intracellular. alpha,alpha-Trehalose-6-phosphate phosphoglucohydrolase (EC 3.2.1.122, 3.2.1.93), encoded by STMUK_4438.
- beta-D-glucose 1-phosphate(2-) <-> beta-D-glucose 6-phosphate(2-) in the intracellular. beta-D-Glucose 1-phosphate 1,6-phosphomutase (EC 5.4.2.6), no gene assigned.
- alpha-D-glucose 1,6-bisphosphate(4-) + alpha-D-glucose <-> 2 alpha-D-glucose 1-phosphate(2-) in the intracellular. D-Glucose-1-phosphate:D-glucose-1-phosphate 6-phosphotransferase (EC 2.7.1.41), encoded by STMUK_1086.
- H(+) + alpha-D-glucose 6-phosphate(2-) + ADP <-> ATP + alpha-D-glucose in the intracellular. ATP:alpha-D-glucose 6-phosphotransferase (EC 2.7.1.1, 2.7.1.2), encoded by STMUK_2434.
- sucrose + H2O <-> beta-D-fructofuranose + alpha-D-glucose in the intracellular. sucrose alpha-glucohydrolase (EC 3.2.1.20, 3.2.1.21, 3.2.1.22, 3.2.1.26, 3.2.1.48), encoded by STMUK_0407 or STMUK_4002.
- H2O + D-glucoside <-> a primary alcohol + alpha-D-glucose in the intracellular. D-Glucoside glucohydrolase (EC 3.2.1.21), encoded by STMUK_2196.
- maltose + H2O <-> 2 alpha-D-glucose in the intracellular. maltose glucohydrolase (EC 3.2.1.20), encoded by STMUK_0407 or STMUK_4002 or STMUK_3499.
- H2O + alpha-D-glucose 6-phosphate(2-) <-> phosphate + alpha-D-glucose in the intracellular. alpha-D-Glucose 6-phosphate phosphohydrolase (EC 3.1.3.9), encoded by STMUK_2434.
- H(+) + ADP + beta-D-fructofuranose 6-phosphate(2-) <-> beta-D-fructofuranose + ATP in the intracellular. ATP:D-fructose 6-phosphotransferase (EC 2.7.1.1, 2.7.1.4), encoded by STMUK_0399 or STMUK_4051.
- H(+) + UDP + alpha,alpha-trehalose 6-phosphate(2-) <-> alpha-D-glucose 6-phosphate(2-) + UDP-D-glucose(2-) in the intracellular. UDPglucose:D-glucose-6-phosphate 1-alpha-D-glucosyltransferase (EC 2.4.1.15), encoded by STMUK_1908 or MetaCyc_GH9O_1228_MONOMER.
- H2O + UDP-D-glucose(2-) + 2 NAD(+) <-> 3 H(+) + 2 NADH(2-) + UDP-alpha-D-glucuronate(3-) in the intracellular. UDP-glucose:NAD+ 6-oxidoreductase (EC 1.1.1.22), encoded by STMUK_2110.
- UDP + Cellulose <-> UDP-D-glucose(2-) + Cellulose in the intracellular. UDP-glucose:glycogen 4-alpha-D-glucosyltransferase (EC 2.4.1.12), encoded by STMUK_3604.
- H2O + Cellulose <-> beta-D-glucose + Cellulose in the intracellular. 1,4-beta-D-Glucan glucohydrolase (EC 3.2.1.21), encoded by STMUK_2196.
- H2O + cellobiose <-> 2 beta-D-glucose in the intracellular. cellobiose glucohydrolase (EC 3.2.1.21), encoded by STMUK_2196.
- H2O + Cellulose <-> cellobiose + Cellulose in the intracellular. 1,4-(1,3;1,4)-beta-D-Glucan 4-glucanohydrolase (EC 3.2.1.4, 3.2.1.91), encoded by STMUK_3602.
- H2O + a pectin <-> methanol + Pectate in the intracellular. Pectin pectylhydrolase (EC 3.1.1.11), encoded by STMUK_0791.
- H2O + alpha,alpha-trehalose 6-phosphate(2-) <-> alpha,alpha-trehalose + phosphate in the intracellular. Trehalose-6-phosphate phosphohydrolase (EC 3.1.3.12), encoded by STMUK_1909 or MetaCyc_GH9O_1227_MONOMER.
- 2 H(+) + alpha,alpha-trehalose 6-phosphate(2-) + Protein histidine <-> alpha,alpha-trehalose + Protein N(pi)-phospho-L-histidine in the intracellular. R02780 (EC 2.7.1.69), encoded by STMUK_2465.
- 2 H(+) + maltose 6'-phosphate(2-) + Protein histidine <-> maltose + Protein N(pi)-phospho-L-histidine in the intracellular. Protein-N(pai)-phosphohistidine:sugar N(pai)-phosphotransferase (EC 2.7.1.69), encoded by STMUK_2465.

Genes: STMUK_2745, STMUK_4206, MetaCyc_GH9O_5189_MONOMER, STMUK_0703, MetaCyc_GH9O_2836_MONOMER, STMUK_2434, STMUK_1725, STMUK_2128, MetaCyc_GH9O_930_MONOMER, MetaCyc_GH9O_1487_MONOMER, STMUK_2110, STMUK_0791, STMUK_0399, STMUK_4051, STMUK_2943, STMUK_2196, STMUK_0407, STMUK_4002, STMUK_3602, STMUK_3604, STMUK_2122, STMUK_1908, MetaCyc_GH9O_1228_MONOMER, STMUK_3521, MetaCyc_GH9O_4380_MONOMER, STMUK_3523, STMUK_1909, MetaCyc_GH9O_1227_MONOMER, STMUK_1768, STMUK_3588, STMUK_4438, STMUK_1942, STMUK_3650, STMUK_3499, STMUK_3500, STMUK_3519, STMUK_3520, STMUK_2465, STMUK_1527, STMUK_1528, STMUK_3522, STMUK_1086